model_updatedBiggDatabase (BioSystemsUM/bit-analysis): Reactions with no subsystem (part 4 of 5)
Organism: an organism or community that the file does not name
655 reactions and 438 genes.

371. gdpddman c+h c+nadph c→gdpfuc c+nadp c, EC 1.1.1.271
   h c H+ + nadph c Nicotinamide adenine dinucleotide phosphate - reduced + gdpddman c GDP-4-dehydro-6-deoxy-D-mannose => nadp c Nicotinamide adenine dinucleotide phosphate + gdpfuc c GDP-L-fucose  (cytosol)
   Genes: NP_216028

372. h c+nadh c+t3c7mrseACP c→nad c+tdeACP c, EC 1.3.1.9
   h c H+ + nadh c Nicotinamide adenine dinucleotide - reduced + t3c7mrseACP c Trans-3-cis-7-myristoleoyl-[acyl-carrier protein] => tdeACP c Cis-tetradec-7-enoyl-[acyl-carrier protein] (n-C14:1) + nad c Nicotinamide adenine dinucleotide  (cytosol)
   Genes: NP_216000

373. nad c+nadph c→nadh c+nadp c, EC 1.6.1.1, 1.6.1.2, 1.6.1.3
   nadph c Nicotinamide adenine dinucleotide phosphate - reduced + nad c Nicotinamide adenine dinucleotide => nadh c Nicotinamide adenine dinucleotide - reduced + nadp c Nicotinamide adenine dinucleotide phosphate  (cytosol)

374. 3ohodcoa c+h c+nadh c⇌3hodcoa c+nad c, EC 1.1.1.35
   h c H+ + nadh c Nicotinamide adenine dinucleotide - reduced + 3ohodcoa c 3-Oxooctadecanoyl-CoA <=> nad c Nicotinamide adenine dinucleotide + 3hodcoa c (S)-3-Hydroxyoctadecanoyl-CoA  (cytosol)
   Genes: NP_214982 or YP_177829

375. 3hodcoa c⇌h2o c+od2coa c, EC 4.2.1.134, 4.2.1.17
   3hodcoa c (S)-3-Hydroxyoctadecanoyl-CoA <=> od2coa c Trans-Octadec-2-enoyl-CoA + h2o c H2O H2O  (cytosol)
   Genes: NP_215988 or NP_215420 or NP_215486 or NP_218033 or NP_214736 or NP_217555 or NP_218291 or NP_217195 or NP_217002 or NP_215586 or NP_215658 or NP_215062 or NP_215657 or YP_177745 or NP_218067

376. h2o c+histd c+2.0nad c→3.0h c+his L c+2.0nadh c, EC 1.1.1.23
   histd c L-Histidinol + 2 nad c Nicotinamide adenine dinucleotide + h2o c H2O H2O => 3 h c H+ + 2 nadh c Nicotinamide adenine dinucleotide - reduced + his L c L-Histidine  (cytosol)
   Genes: NP_216115

377. 2.0ala D c+atp c⇌adp c+alaala c+h c+pi c, EC 6.3.2.4
   2 ala D c D-Alanine + atp c ATP C10H12N5O13P3 <=> pi c Phosphate + adp c ADP C10H12N5O10P2 + h c H+ + alaala c D-Alanyl-D-alanine  (cytosol)
   Genes: NP_217497

378. alaala c+atp c+ugmd c→adp c+h c+pi c+ugmda c, EC 6.3.2.10
   alaala c D-Alanyl-D-alanine + ugmd c UDP-N-acetylmuramoyl-L-alanyl-D-gamma-glutamyl-meso-2,6-diaminopimelate + atp c ATP C10H12N5O13P3 => pi c Phosphate + adp c ADP C10H12N5O10P2 + h c H+ + ugmda c UDP-N-acetylmuramoyl-L-alanyl-D-glutamyl-meso-2,6-diaminopimeloyl-D-alanyl-D-alanine  (cytosol)
   Genes: NP_216673

379. h c+malACP c+malcoame c→co2 c+coa c+ogmeACP c
   h c H+ + malACP c Malonyl-[acyl-carrier protein] + malcoame c Malonyl-CoA methyl ester => co2 c CO2 CO2 + ogmeACP c 3-Oxo-glutaryl-[acyl-carrier protein] methyl ester + coa c Coenzyme A  (cytosol)
   Genes: NP_216761 or NP_216762 or NP_215696 or NP_215047

380. coa c+nad c+pyr c→accoa c+co2 c+nadh c, EC 1.2.4.1, 1.2.1.51, 1.8.1.4, 2.3.1.12
   nad c Nicotinamide adenine dinucleotide + pyr c Pyruvate + coa c Coenzyme A => accoa c Acetyl-CoA + nadh c Nicotinamide adenine dinucleotide - reduced + co2 c CO2 CO2  (cytosol)
   Genes: NP_217011 or NP_217229 or NP_217820 or YP_177756 or YP_177910 or NP_214976

381. accoa c+h2o c+oaa c→cit c+coa c+h c, EC 2.3.3.3, 2.3.3.1, 2.3.3.16
   accoa c Acetyl-CoA + oaa c Oxaloacetate + h2o c H2O H2O => h c H+ + cit c Citrate + coa c Coenzyme A  (cytosol)
   Genes: NP_215404 or NP_215647 or NP_215411

382. cit c⇌acon C c+h2o c, EC 4.2.1.3
   cit c Citrate <=> acon C c Cis-Aconitate + h2o c H2O H2O  (cytosol)
   Genes: NP_215991

383. acon C c+h2o c⇌icit c, EC 4.2.1.3
   acon C c Cis-Aconitate + h2o c H2O H2O <=> icit c Isocitrate  (cytosol)
   Genes: NP_215991

384. 2obut c+coa c+nad c→co2 c+nadh c+ppcoa c
   2obut c 2-Oxobutanoate + nad c Nicotinamide adenine dinucleotide + coa c Coenzyme A => nadh c Nicotinamide adenine dinucleotide - reduced + co2 c CO2 CO2 + ppcoa c Propanoyl-CoA  (cytosol)

385. h c+nadh c+t3c11vaceACP c→nad c+octeACP c, EC 1.3.1.9
   h c H+ + nadh c Nicotinamide adenine dinucleotide - reduced + t3c11vaceACP c Trans-3-cis-11-vacceoyl-[acyl-carrier protein] => octeACP c Cis-octadec-11-enoyl-[acyl-carrier protein] (n-C18:1) + nad c Nicotinamide adenine dinucleotide  (cytosol)
   Genes: NP_216000

386. h2o c+nad c+id3acald c→2.0h c+nadh c+ind3ac c, EC 1.2.1.3
   id3acald c Indole 3 acetaldehyde C10H9NO + nad c Nicotinamide adenine dinucleotide + h2o c H2O H2O => 2 h c H+ + nadh c Nicotinamide adenine dinucleotide - reduced + ind3ac c Indole 3 acetate C10H8NO2  (cytosol)
   Genes: YP_177953 or NP_214972 or NP_214737 or NP_215282 or NP_214748 or NP_214661

387. h c+sbzcoa c→h2o c+14dh2napcoa c
   sbzcoa c O-Succinylbenzoyl-CoA + h c H+ => 14dh2napcoa c 1,4-Dihydroxy-2-naphthoyl-CoA + h2o c H2O H2O  (cytosol)
   Genes: NP_215988 or NP_215420 or NP_215586 or NP_215658 or NP_215062 or NP_218033

388. 8.0h c+no2 c+6.0fdxrd c→2.0h2o c+nh4 c+6.0fdxox c
   8 h c H+ + 6 fdxrd c Reduced ferredoxin + no2 c Nitrite => 6 fdxox c Oxidized ferredoxin + 2 h2o c H2O H2O + nh4 c Ammonium  (cytosol)
   Genes: NP_216907

389. atp c+nh4 c+utp c→adp c+ctp c+2.0h c+pi c, EC 6.3.4.2
   utp c UTP C9H11N2O15P3 + atp c ATP C10H12N5O13P3 + nh4 c Ammonium => pi c Phosphate + adp c ADP C10H12N5O10P2 + 2 h c H+ + ctp c CTP C9H12N3O14P3  (cytosol)
   Genes: NP_216215

390. atp c+cdp c⇌adp c+ctp c, EC 2.7.4.6
   cdp c CDP C9H12N3O11P2 + atp c ATP C10H12N5O13P3 <=> adp c ADP C10H12N5O10P2 + ctp c CTP C9H12N3O14P3  (cytosol)
   Genes: NP_216961

391. 4ppan c+ctp c+cys L c→4ppcys c+cdp c+h c+pi c, EC 6.3.2.5
   4ppan c D-4'-Phosphopantothenate + ctp c CTP C9H12N3O14P3 + cys L c L-Cysteine => pi c Phosphate + h c H+ + cdp c CDP C9H12N3O11P2 + 4ppcys c N-((R)-4-Phosphopantothenoyl)-L-cysteine  (cytosol)
   Genes: NP_215907

392. h c+pyr c+lpam c→co2 c+adhlam c, EC 1.2.4.1
   h c H+ + pyr c Pyruvate + lpam_c_Lipoamide C8H15NOS2 => co2 c CO2 CO2 + adhlam c S-Acetyldihydrolipoamide  (cytosol)
   Genes: NP_217012

393. epmeACP c+h c+nadph c→nadp c+pmeACP c, EC 1.3.1.10
   h c H+ + nadph c Nicotinamide adenine dinucleotide phosphate - reduced + epmeACP c Enoylpimeloyl-[acyl-carrier protein] methyl ester => pmeACP c Pimeloyl-[acyl-carrier protein] methyl ester + nadp c Nicotinamide adenine dinucleotide phosphate  (cytosol)
   Genes: NP_216000

394. h2o c+pmeACP c→meoh c+pimACP c, EC 3.1.1.85
   pmeACP c Pimeloyl-[acyl-carrier protein] methyl ester + h2o c H2O H2O => pimACP c Pimeloyl-[acyl-carrier protein] + meoh c Methanol  (cytosol)
   Genes: NP_215068

395. hmgth c+nad c⇌Sfglutth c+h c+nadh c, EC 1.1.1.284
   nad c Nicotinamide adenine dinucleotide + hmgth c Hydroxymethylglutathione <=> Sfglutth c S-Formylglutathione + h c H+ + nadh c Nicotinamide adenine dinucleotide - reduced  (cytosol)
   Genes: YP_177754 or NP_216775 or YP_177699 or NP_217602

396. 2mecdp c+h c+2.0fdxrd c→h2mb4p c+h2o c+2.0fdxox c
   h c H+ + 2mecdp c 2-C-methyl-D-erythritol 2,4-cyclodiphosphate + 2 fdxrd c Reduced ferredoxin => 2 fdxox c Oxidized ferredoxin + h2mb4p c 1-hydroxy-2-methyl-2-(E)-butenyl 4-diphosphate + h2o c H2O H2O  (cytosol)
   Genes: NP_217384

397. h c+nadph c+t3c5ddeceACP c→cddec5eACP c+nadp c, EC 1.3.1.10
   h c H+ + nadph c Nicotinamide adenine dinucleotide phosphate - reduced + t3c5ddeceACP c Trans-3-cis-5-dodecenoyl-[acyl-carrier protein] => nadp c Nicotinamide adenine dinucleotide phosphate + cddec5eACP c Cis-dodec-5-enoyl-[acyl-carrier protein] (n-C12:1)  (cytosol)
   Genes: NP_216000

398. h c+nadph c+pchlld c→nadp c+chlld c, EC 1.3.1.33
   h c H+ + nadph c Nicotinamide adenine dinucleotide phosphate - reduced + pchlld c Protochlorophyllide => nadp c Nicotinamide adenine dinucleotide phosphate + chlld c Chlorophyllide a  (cytosol)
   Genes: NP_214817 or NP_214953 or NP_216779 or NP_214582

399. 3ohdcoa c+h c+nadh c⇌3hhdcoa c+nad c, EC 1.1.1.211, 1.1.1.35
   h c H+ + nadh c Nicotinamide adenine dinucleotide - reduced + 3ohdcoa c 3-Oxohexadecanoyl-CoA <=> 3hhdcoa c (S)-3-Hydroxyhexadecanoyl-CoA + nad c Nicotinamide adenine dinucleotide  (cytosol)
   Genes: NP_214982 or YP_177829

400. 3hhdcoa c⇌h2o c+hdd2coa c, EC 4.2.1.17, 4.2.1.74
   3hhdcoa c (S)-3-Hydroxyhexadecanoyl-CoA <=> h2o c H2O H2O + hdd2coa c Trans-Hexadec-2-enoyl-CoA  (cytosol)
   Genes: NP_215988 or NP_215420 or NP_215486 or NP_218033 or NP_214736 or NP_217555 or NP_218291 or NP_217195 or NP_217002 or NP_215586 or NP_215658 or NP_215062 or NP_215657 or YP_177745 or NP_218067

401. nad c+3hmp c→h c+nadh c+mmtsa c, EC 1.1.1.35
   3hmp c 3-Hydroxy-2-methylpropanoate + nad c Nicotinamide adenine dinucleotide => h c H+ + nadh c Nicotinamide adenine dinucleotide - reduced + mmtsa c (S)-Methylmalonate semialdehyde  (cytosol)
   Genes: NP_215265

402. h c+sbzcoa c→14dhncoa c+h2o c
   sbzcoa c O-Succinylbenzoyl-CoA + h c H+ => h2o c H2O H2O + 14dhncoa c 1,4-dihydroxy-2-napthoyl-CoA  (cytosol)
   Genes: NP_215420 or NP_215586 or NP_215658 or NP_215062

403. air c+2.0h c→4ahmmp c+gcald c+pi c
   2 h c H+ + air c 5-amino-1-(5-phospho-D-ribosyl)imidazole => pi c Phosphate + 4ahmmp c 4-Amino-5-hydroxymethyl-2-methylpyrimidine + gcald c Glycolaldehyde  (cytosol)
   Genes: NP_214937

404. dhnpt c⇌gcald c+2ahhmp c
   dhnpt c Dihydroneopterin <=> 2ahhmp c 2 Amino 4 hydroxy 6 hydroxymethyl 7 8 dihydropteridine C7H9N5O2 + gcald c Glycolaldehyde  (cytosol)
   Genes: YP_177996

405. 4abz c+2ahhmp c→dhpt c+h2o c
   2ahhmp c 2 Amino 4 hydroxy 6 hydroxymethyl 7 8 dihydropteridine C7H9N5O2 + 4abz c 4-Aminobenzoate => dhpt c Dihydropteroate + h2o c H2O H2O  (cytosol)
   Genes: NP_215723 or YP_177997

406. gcald c+h2o c+nad c→glyclt c+2.0h c+nadh c, EC 1.2.1.21
   gcald c Glycolaldehyde + nad c Nicotinamide adenine dinucleotide + h2o c H2O H2O => 2 h c H+ + nadh c Nicotinamide adenine dinucleotide - reduced + glyclt c Glycolate C2H3O3  (cytosol)
   Genes: YP_177953 or NP_214972 or NP_214737 or NP_215282 or NP_214748 or NP_214661

407. accoa c+h c+malACP c→actACP c+co2 c+coa c, EC 2.3.1.180
   accoa c Acetyl-CoA + h c H+ + malACP c Malonyl-[acyl-carrier protein] => actACP c Acetoacetyl-ACP + co2 c CO2 CO2 + coa c Coenzyme A  (cytosol)
   Genes: NP_216761 or NP_216762 or NP_216898 or NP_215696 or NP_217463 or NP_215047

408. accoa c+hom L c⇌coa c+achms c, EC 2.3.1.31
   accoa c Acetyl-CoA + hom L c L-Homoserine <=> achms c O Acetyl L homoserine C6H11NO4 + coa c Coenzyme A  (cytosol)
   Genes: NP_217858

409. h2s c+achms c→ac c+h c+hcys L c, EC 2.5.1.49
   achms c O Acetyl L homoserine C6H11NO4 + h2s c Hydrogen sulfide => ac c Acetate + h c H+ + hcys L c L-Homocysteine  (cytosol)
   Genes: NP_214905 or NP_215595 or NP_217857

410. asp L c+h c→ala B c+co2 c, EC 4.1.1.15, 4.1.1.11
   h c H+ + asp L c L-Aspartate => ala B c Beta-Alanine + co2 c CO2 CO2  (cytosol)
   Genes: NP_218118 or NP_217949

411. h c+nadph c+thex2eACP c→hexACP c+nadp c, EC 2.3.1.86
   h c H+ + nadph c Nicotinamide adenine dinucleotide phosphate - reduced + thex2eACP c Trans-Hex-2-enoyl-[acyl-carrier protein] => nadp c Nicotinamide adenine dinucleotide phosphate + hexACP c Hexanoyl-ACP (n-C6:0ACP)  (cytosol)
   Genes: NP_216000

412. nad c+hmpscoa c⇌h c+nadh c+sbzcoa c
   hmpscoa c (Hydroxymethylphenyl)succinyl-CoA + nad c Nicotinamide adenine dinucleotide <=> sbzcoa c O-Succinylbenzoyl-CoA + h c H+ + nadh c Nicotinamide adenine dinucleotide - reduced  (cytosol)

413. h c+pre8 c→hgbyr c, EC 5.4.99.61
   h c H+ + pre8 c Precorrin 8 => hgbyr c Hydrogenobyrinate  (cytosol)
   Genes: NP_216581

414. 2.0atp c+2.0gln L c+2.0h2o c+hgbyr c→2.0adp c+2.0glu L c+2.0h c+2.0pi c+hgbam c
   hgbyr c Hydrogenobyrinate + 2 atp c ATP C10H12N5O13P3 + 2 h2o c H2O H2O + 2 gln L c L-Glutamine => 2 pi c Phosphate + 2 adp c ADP C10H12N5O10P2 + 2 h c H+ + 2 glu L c L-Glutamate + hgbam c Hydrogenobyrinate a,c diamide  (cytosol)
   Genes: NP_217364

415. h c+nadh c+tpalm2eACP c→nad c+palmACP c, EC 1.3.1.9
   h c H+ + nadh c Nicotinamide adenine dinucleotide - reduced + tpalm2eACP c Trans-Hexadec-2-enoyl-[acyl-carrier protein] => nad c Nicotinamide adenine dinucleotide + palmACP c Palmitoyl-ACP (n-C16:0ACP)  (cytosol)
   Genes: NP_216000

416. histd c+nad c→2.0h c+nadh c+histdnl c
   histd c L-Histidinol + nad c Nicotinamide adenine dinucleotide => 2 h c H+ + nadh c Nicotinamide adenine dinucleotide - reduced + histdnl c L-Histidinal  (cytosol)
   Genes: NP_216115

417. 4per c+nad c⇌h c+nadh c+ohpb c, EC 1.1.1.290
   nad c Nicotinamide adenine dinucleotide + 4per c 4-Phospho-D-erythronate <=> h c H+ + nadh c Nicotinamide adenine dinucleotide - reduced + ohpb c 2-Oxo-3-hydroxy-4-phosphobutanoate  (cytosol)
   Genes: NP_215279 or NP_216060 or NP_218047 or YP_177916

418. adp c+h c+pep c→atp c+pyr c, EC 2.7.1.40
   adp c ADP C10H12N5O10P2 + h c H+ + pep c Phosphoenolpyruvate => pyr c Pyruvate + atp c ATP C10H12N5O13P3  (cytosol)
   Genes: NP_216133

419. aspsa c+pyr c→h c+h2o c+4hthdp c
   aspsa c L-Aspartate 4-semialdehyde + pyr c Pyruvate => h c H+ + 4hthdp c (2S,4S)-4-Hydroxy-2,3,4,5-tetrahydrodipicolinate + h2o c H2O H2O  (cytosol)
   Genes: NP_217269

420. h c+nadph c+t3c7mrseACP c→nadp c+tdeACP c, EC 1.3.1.10
   h c H+ + nadph c Nicotinamide adenine dinucleotide phosphate - reduced + t3c7mrseACP c Trans-3-cis-7-myristoleoyl-[acyl-carrier protein] => nadp c Nicotinamide adenine dinucleotide phosphate + tdeACP c Cis-tetradec-7-enoyl-[acyl-carrier protein] (n-C14:1)  (cytosol)
   Genes: NP_216000

421. h c+ps140 c→co2 c+pe140 c
   h c H+ + ps140 c Phosphatidylserine (ditetradecanoyl, n-C14:0) => co2 c CO2 CO2 + pe140 c Phosphatidylethanolamine (ditetradecanoyl, n-C14:0)  (cytosol)
   Genes: NP_214951

422. 23dhdp c+h c+nadph c→nadp c+thdp c, EC 1.3.1.26
   23dhdp c 2,3-Dihydrodipicolinate + h c H+ + nadph c Nicotinamide adenine dinucleotide phosphate - reduced => thdp c 2,3,4,5-Tetrahydrodipicolinate + nadp c Nicotinamide adenine dinucleotide phosphate  (cytosol)
   Genes: NP_217289

423. h c+nadph c+tdec2eACP c→dcaACP c+nadp c, EC 2.3.1.86
   tdec2eACP c Trans-Dec-2-enoyl-[acyl-carrier protein] + h c H+ + nadph c Nicotinamide adenine dinucleotide phosphate - reduced => nadp c Nicotinamide adenine dinucleotide phosphate + dcaACP c Decanoyl-ACP (n-C10:0ACP)  (cytosol)
   Genes: NP_216000

424. h c+nadph c+trdox c→nadp c+trdrd c, EC 1.6.4.5, 1.8.1.9
   h c H+ + nadph c Nicotinamide adenine dinucleotide phosphate - reduced + trdox c Oxidized thioredoxin => nadp c Nicotinamide adenine dinucleotide phosphate + trdrd c Reduced thioredoxin  (cytosol)
   Genes: NP_218430

425. adp c+trdrd c→dadp c+h2o c+trdox c, EC 1.17.4.1
   adp c ADP C10H12N5O10P2 + trdrd c Reduced thioredoxin => trdox c Oxidized thioredoxin + dadp c DADP C10H12N5O9P2 + h2o c H2O H2O  (cytosol)
   Genes: NP_215084

426. atp c+dadp c⇌adp c+datp c, EC 2.7.4.6
   dadp c DADP C10H12N5O9P2 + atp c ATP C10H12N5O13P3 <=> adp c ADP C10H12N5O10P2 + datp c DATP C10H12N5O12P3  (cytosol)
   Genes: NP_216961

427. atp c+damp c⇌adp c+dadp c, EC 2.7.4.3, 2.7.4.11, 2.7.4.13
   damp c DAMP C10H12N5O6P + atp c ATP C10H12N5O13P3 <=> adp c ADP C10H12N5O10P2 + dadp c DADP C10H12N5O9P2  (cytosol)
   Genes: NP_215247

428. gdp c+trdrd c→dgdp c+h2o c+trdox c, EC 1.17.4.1
   gdp c GDP C10H12N5O11P2 + trdrd c Reduced thioredoxin => trdox c Oxidized thioredoxin + dgdp c DGDP C10H12N5O10P2 + h2o c H2O H2O  (cytosol)
   Genes: NP_215084

429. atp c+dgdp c⇌adp c+dgtp c, EC 2.7.4.6
   dgdp c DGDP C10H12N5O10P2 + atp c ATP C10H12N5O13P3 <=> adp c ADP C10H12N5O10P2 + dgtp c DGTP C10H12N5O13P3  (cytosol)
   Genes: NP_216961

430. atp c+dgmp c⇌adp c+dgdp c, EC 2.7.4.8, 2.7.4.12, 2.7.4.13
   dgmp c DGMP C10H12N5O7P + atp c ATP C10H12N5O13P3 <=> adp c ADP C10H12N5O10P2 + dgdp c DGDP C10H12N5O10P2  (cytosol)
   Genes: NP_215905

431. paps c+trdrd c→2.0h c+pap c+so3 c+trdox c, EC 1.8.4.8
   paps c 3'-Phosphoadenylyl sulfate + trdrd c Reduced thioredoxin => 2 h c H+ + pap c Adenosine 3',5'-bisphosphate + trdox c Oxidized thioredoxin + so3 c Sulfite  (cytosol)
   Genes: NP_216908

432. h c+hpyr c+nadph c→glyc R c+nadp c, EC 1.1.1.79, 1.1.1.81
   h c H+ + nadph c Nicotinamide adenine dinucleotide phosphate - reduced + hpyr c Hydroxypyruvate => glyc R c (R)-Glycerate + nadp c Nicotinamide adenine dinucleotide phosphate  (cytosol)
   Genes: YP_177916

433. h c+udpglcur c→co2 c+udpxyl c, EC 4.1.1.35
   h c H+ + udpglcur c UDP-D-glucuronate => co2 c CO2 CO2 + udpxyl c UDP-D-xylose  (cytosol)
   Genes: NP_215015 or YP_178015 or NP_214626

434. 2.0h c+no3 c+2.0fdxrd c→h2o c+no2 c+2.0fdxo 2 2 c, EC 1.7.7.2
   2 h c H+ + 2 fdxrd c Reduced ferredoxin + no3 c Nitrate => no2 c Nitrite + h2o c H2O H2O + 2 fdxo 2 2 c Oxidized ferredoxin  (cytosol)
   Genes: NP_214711

435. air c+co2 c⇌5aizc c+h c, EC 4.1.1.21
   co2 c CO2 CO2 + air c 5-amino-1-(5-phospho-D-ribosyl)imidazole <=> h c H+ + 5aizc c 5-amino-1-(5-phospho-D-ribosyl)imidazole-4-carboxylate  (cytosol)
   Genes: NP_217792

436. gly c+h2o c+nad c←glx c+h c+nadh c+nh4 c
   h c H+ + nadh c Nicotinamide adenine dinucleotide - reduced + glx c Glyoxylate + nh4 c Ammonium => gly c Glycine + nad c Nicotinamide adenine dinucleotide + h2o c H2O H2O  (cytosol)
   Genes: NP_217296

437. 3pg c+nad c→3php c+h c+nadh c, EC 1.1.1.95
   nad c Nicotinamide adenine dinucleotide + 3pg c 3-Phospho-D-glycerate => h c H+ + nadh c Nicotinamide adenine dinucleotide - reduced + 3php c 3-Phosphohydroxypyruvate  (cytosol)
   Genes: YP_177916

438. atp c+g1p c+h c→adpglc c+ppi c, EC 2.7.7.27
   h c H+ + g1p c D-Glucose 1-phosphate + atp c ATP C10H12N5O13P3 => ppi c Diphosphate + adpglc c ADPglucose C16H23N5O15P2  (cytosol)
   Genes: NP_215729 or YP_177951

439. adpglc c+glyc3p c→adp c+h c+glcglycp c, EC 2.4.1.213
   glyc3p c Glycerol 3-phosphate + adpglc c ADPglucose C16H23N5O15P2 => adp c ADP C10H12N5O10P2 + h c H+ + glcglycp c 2-(beta-D-Glucosyl)-sn-glycerol 3-phosphate  (cytosol)
   Genes: NP_218007

440. e4p c+h2o c+nad c⇌4per c+2.0h c+nadh c, EC 1.2.1.72
   nad c Nicotinamide adenine dinucleotide + h2o c H2O H2O + e4p c D-Erythrose 4-phosphate <=> 2 h c H+ + nadh c Nicotinamide adenine dinucleotide - reduced + 4per c 4-Phospho-D-erythronate  (cytosol)
   Genes: NP_215952

441. co2 c+h2o c⇌h c+hco3 c, EC 4.2.1.1
   co2 c CO2 CO2 + h2o c H2O H2O <=> h c H+ + hco3 c Bicarbonate  (cytosol)
   Genes: NP_218105

442. 2.0h c+nadh c+1p3h5c c→nad c+4hpro LT c, EC 1.5.1.2, 1.5.1.12
   2 h c H+ + nadh c Nicotinamide adenine dinucleotide - reduced + 1p3h5c c L 1 Pyrroline 3 hydroxy 5 carboxylate C5H6NO3 => 4hpro LT c Trans 4 Hydroxy L proline C5H9NO3 + nad c Nicotinamide adenine dinucleotide  (cytosol)
   Genes: NP_215014

443. h2o c+nad c+n4abutn c→2.0h c+nadh c+4aabutn c, EC 1.2.1.3
   n4abutn c N4 Acetylaminobutanal C6H11NO2 + nad c Nicotinamide adenine dinucleotide + h2o c H2O H2O => 2 h c H+ + nadh c Nicotinamide adenine dinucleotide - reduced + 4aabutn c 4 Acetamidobutanoate C6H10NO3  (cytosol)
   Genes: YP_177953 or NP_214972 or NP_214737 or NP_215282 or NP_214748 or NP_214661

444. 5apru c+h c+nadph c→5aprbu c+nadp c, EC 1.1.1.193
   h c H+ + nadph c Nicotinamide adenine dinucleotide phosphate - reduced + 5apru c 5-Amino-6-(5'-phosphoribosylamino)uracil => nadp c Nicotinamide adenine dinucleotide phosphate + 5aprbu c 5-Amino-6-(5'-phosphoribitylamino)uracil  (cytosol)
   Genes: NP_215925

445. 25drapp c+h c+h2o c→5apru c+nh4 c, EC 3.5.4.26
   h c H+ + 25drapp c 2,5-Diamino-6-(ribosylamino)-4-(3H)-pyrimidinone 5'-phosphate + h2o c H2O H2O => 5apru c 5-Amino-6-(5'-phosphoribosylamino)uracil + nh4 c Ammonium  (cytosol)
   Genes: NP_215925

446. chor c+nh4 c→anth c+h c+h2o c+pyr c, EC 4.1.3.27
   chor c Chorismate + nh4 c Ammonium => anth c Anthranilate + h c H+ + pyr c Pyruvate + h2o c H2O H2O  (cytosol)

447. gthrd c+lald D c+nad c⇌h c+lgt S c+nadh c
   nad c Nicotinamide adenine dinucleotide + lald D c D-Lactaldehyde + gthrd c Reduced glutathione <=> h c H+ + nadh c Nicotinamide adenine dinucleotide - reduced + lgt S c (R)-S-Lactoylglutathione  (cytosol)
   Genes: YP_177754 or NP_216775 or YP_177699 or NP_217602

448. h c+h2o c+25dhpp c→5apru c+nh4 c
   h c H+ + 25dhpp c 2 5 Diamino 6 hydroxy 4 5 phosphoribosylamino pyrimidine C9H14N5O8P + h2o c H2O H2O => 5apru c 5-Amino-6-(5'-phosphoribosylamino)uracil + nh4 c Ammonium  (cytosol)
   Genes: NP_215925

449. h c+nadh c+tmrs2eACP c→myrsACP c+nad c
   h c H+ + nadh c Nicotinamide adenine dinucleotide - reduced + tmrs2eACP c Trans-Tetradec-2-enoyl-[acyl-carrier protein] => nad c Nicotinamide adenine dinucleotide + myrsACP c Myristoyl-ACP (n-C14:0ACP)  (cytosol)
   Genes: NP_216000

450. nad c+r3mmal c→2obut c+co2 c+nadh c
   r3mmal c D-erythro-3-Methylmalate + nad c Nicotinamide adenine dinucleotide => nadh c Nicotinamide adenine dinucleotide - reduced + co2 c CO2 CO2 + 2obut c 2-Oxobutanoate  (cytosol)
   Genes: NP_217511

451. 2obut c+2hetdp c→2ahbut c+h c+thmpp c
   2obut c 2-Oxobutanoate + 2hetdp_c_2-(alpha-Hydroxyethyl)thiamine diphosphate => h c H+ + thmpp c Thiamine diphosphate + 2ahbut c (S)-2-Aceto-2-hydroxybutanoate  (cytosol)

452. 26dap M c+h c→co2 c+lys L c, EC 4.1.1.20
   h c H+ + 26dap M c Meso-2,6-Diaminoheptanedioate => co2 c CO2 CO2 + lys L c L-Lysine  (cytosol)
   Genes: NP_215809

453. atp c+lys L c+trnalys c→amp c+lystrna c+ppi c, EC 6.1.1.6
   trnalys c TRNA(Lys) + lys L c L-Lysine + atp c ATP C10H12N5O13P3 => amp c AMP C10H12N5O7P + ppi c Diphosphate + lystrna c L-Lysine-tRNA (Lys)  (cytosol)
   Genes: NP_218115

454. h c+pphn c→co2 c+h2o c+phpyr c, EC 4.2.1.91, 4.2.1.51
   h c H+ + pphn c Prephenate => phpyr c Phenylpyruvate + co2 c CO2 CO2 + h2o c H2O H2O  (cytosol)
   Genes: NP_218355

455. 2.0h c+nadh c+pyr c+nh3 c→ala L c+h2o c+nad c
   2 h c H+ + nadh c Nicotinamide adenine dinucleotide - reduced + pyr c Pyruvate + nh3 c Ammonia => nad c Nicotinamide adenine dinucleotide + ala L c L-Alanine + h2o c H2O H2O  (cytosol)
   Genes: NP_214669 or NP_217296

456. ala L c+atp c+trnaala c→alatrna c+amp c+ppi c, EC 6.1.1.7
   trnaala c TRNA(Ala) + ala L c L-Alanine + atp c ATP C10H12N5O13P3 => amp c AMP C10H12N5O7P + alatrna c L-Alanyl-tRNA(Ala) + ppi c Diphosphate  (cytosol)
   Genes: NP_217071

457. ala L c⇌ala D c, EC 5.1.1.1
   ala L c L-Alanine <=> ala D c D-Alanine  (cytosol)
   Genes: NP_217940

458. ala L c+atp c+uamr c→adp c+h c+pi c+uama c, EC 6.3.2.8
   uamr c UDP-N-acetylmuramate + ala L c L-Alanine + atp c ATP C10H12N5O13P3 => pi c Phosphate + adp c ADP C10H12N5O10P2 + h c H+ + uama c UDP-N-acetylmuramoyl-L-alanine  (cytosol)
   Genes: NP_216668

459. 1pyr5c c+2.0h c+nadh c→nad c+pro L c, EC 1.5.1.2, 1.5.99.8
   2 h c H+ + nadh c Nicotinamide adenine dinucleotide - reduced + 1pyr5c c 1-Pyrroline-5-carboxylate => pro L c L-Proline + nad c Nicotinamide adenine dinucleotide  (cytosol)
   Genes: NP_215014

460. nad c+dhlplarg c→h c+nadh c+lplarg c
   nad c Nicotinamide adenine dinucleotide + dhlplarg c Dihydrolipoyl carrier protein LarG => h c H+ + nadh c Nicotinamide adenine dinucleotide - reduced + lplarg c Lipoyl carrier protein LarG  (cytosol)

461. h c+nadh c+q8 c→nad c+q8h2 c
   h c H+ + nadh c Nicotinamide adenine dinucleotide - reduced + q8 c Ubiquinone-8 => nad c Nicotinamide adenine dinucleotide + q8h2 c Ubiquinol-8  (cytosol)
   Genes: NP_214906 or NP_216370

462. 4abutn c+h2o c+nad c→4abut c+2.0h c+nadh c, EC 1.2.1.3, 1.2.1.19
   nad c Nicotinamide adenine dinucleotide + 4abutn c 4-Aminobutanal + h2o c H2O H2O => 4abut c 4-Aminobutanoate + 2 h c H+ + nadh c Nicotinamide adenine dinucleotide - reduced  (cytosol)
   Genes: YP_177953 or NP_214972 or NP_214737 or NP_215282 or NP_214748 or NP_214661

463. h c+nadph c+toct2eACP c→nadp c+ocACP c, EC 2.3.1.86
   h c H+ + nadph c Nicotinamide adenine dinucleotide phosphate - reduced + toct2eACP c Trans-Oct-2-enoyl-[acyl-carrier protein] => ocACP c Octanoyl-ACP (n-C8:0ACP) + nadp c Nicotinamide adenine dinucleotide phosphate  (cytosol)
   Genes: NP_216000

464. 3otdcoa c+h c+nadh c⇌3htdcoa c+nad c, EC 1.1.1.211, 1.1.1.35
   h c H+ + nadh c Nicotinamide adenine dinucleotide - reduced + 3otdcoa c 3-Oxotetradecanoyl-CoA <=> nad c Nicotinamide adenine dinucleotide + 3htdcoa c (S)-3-Hydroxytetradecanoyl-CoA  (cytosol)
   Genes: NP_214982 or YP_177829

465. 3htdcoa c⇌h2o c+td2coa c, EC 4.2.1.17, 4.2.1.74
   3htdcoa c (S)-3-Hydroxytetradecanoyl-CoA <=> td2coa c Trans-Tetradec-2-enoyl-CoA + h2o c H2O H2O  (cytosol)
   Genes: NP_215988 or NP_215420 or NP_215486 or NP_218033 or NP_214736 or NP_217555 or NP_218291 or NP_217195 or NP_217002 or NP_215586 or NP_215658 or NP_215062 or NP_215657 or YP_177745 or NP_218067

466. air c+h2o c+nad c→4ampm c+2.0for c+3.0h c+nadh c
   nad c Nicotinamide adenine dinucleotide + air c 5-amino-1-(5-phospho-D-ribosyl)imidazole + h2o c H2O H2O => 2 for c Formate + 3 h c H+ + nadh c Nicotinamide adenine dinucleotide - reduced + 4ampm c 4-Amino-2-methyl-5-phosphomethylpyrimidine  (cytosol)
   Genes: NP_214937

467. glycogen c+pi c→g1p c
   pi c Phosphate + glycogen c Glycogen C6H10O5 => g1p c D-Glucose 1-phosphate  (cytosol)
   Genes: NP_215844

468. g1p c⇌g6p c, EC 5.4.2.8, 5.4.2.5, 5.4.2.2
   g1p c D-Glucose 1-phosphate <=> g6p c D-Glucose 6-phosphate  (cytosol)
   Genes: NP_217774 or NP_217825 or NP_217584 or NP_217958

469. g6p c→mi1p D c, EC 5.5.1.4
   g6p c D-Glucose 6-phosphate => mi1p D c 1D-myo-Inositol 1-phosphate  (cytosol)
   Genes: NP_214632 or NP_216336 or YP_177917 or NP_217987

470. h2o c+mi1p D c→inost c+pi c, EC 3.1.3.25
   h2o c H2O H2O + mi1p D c 1D-myo-Inositol 1-phosphate => pi c Phosphate + inost c Myo-Inositol  (cytosol)
   Genes: NP_216120

471. g6p c⇌f6p c, EC 5.3.1.9
   g6p c D-Glucose 6-phosphate <=> f6p c D-Fructose 6-phosphate  (cytosol)
   Genes: NP_215461

472. atp c+f6p c→adp c+fdp c+h c, EC 2.7.1.11
   atp c ATP C10H12N5O13P3 + f6p c D-Fructose 6-phosphate => adp c ADP C10H12N5O10P2 + h c H+ + fdp c D-Fructose 1,6-bisphosphate  (cytosol)
   Genes: NP_217526

473. fdp c+h2o c→f6p c+pi c, EC 3.1.3.11
   fdp c D-Fructose 1,6-bisphosphate + h2o c H2O H2O => pi c Phosphate + f6p c D-Fructose 6-phosphate  (cytosol)
   Genes: NP_215615

474. atp c+glu D c+uama c→adp c+h c+pi c+uamag c, EC 6.3.2.9
   uama c UDP-N-acetylmuramoyl-L-alanine + glu D c D-Glutamate + atp c ATP C10H12N5O13P3 => pi c Phosphate + adp c ADP C10H12N5O10P2 + h c H+ + uamag c UDP-N-acetylmuramoyl-L-alanyl-D-glutamate  (cytosol)
   Genes: NP_216671

475. 26dap M c+atp c+uamag c→adp c+h c+pi c+ugmd c, EC 6.3.2.13
   26dap M c Meso-2,6-Diaminoheptanedioate + atp c ATP C10H12N5O13P3 + uamag c UDP-N-acetylmuramoyl-L-alanyl-D-glutamate => pi c Phosphate + adp c ADP C10H12N5O10P2 + h c H+ + ugmd c UDP-N-acetylmuramoyl-L-alanyl-D-gamma-glutamyl-meso-2,6-diaminopimelate  (cytosol)
   Genes: NP_216674

476. h2o c+lgt S c→gthrd c+h c+lac D c, EC 3.1.2.6
   lgt S c (R)-S-Lactoylglutathione + h2o c H2O H2O => h c H+ + lac D c D-Lactate + gthrd c Reduced glutathione  (cytosol)
   Genes: NP_215148

477. aspsa c+pyr c→23dhdp c+h c+2.0h2o c
   aspsa c L-Aspartate 4-semialdehyde + pyr c Pyruvate => 23dhdp c 2,3-Dihydrodipicolinate + h c H+ + 2 h2o c H2O H2O  (cytosol)
   Genes: NP_217269

478. atp c+hco3 c+pyr c→adp c+h c+oaa c+pi c, EC 6.4.1.1
   pyr c Pyruvate + atp c ATP C10H12N5O13P3 + hco3 c Bicarbonate => pi c Phosphate + adp c ADP C10H12N5O10P2 + h c H+ + oaa c Oxaloacetate  (cytosol)
   Genes: NP_217483

479. atp c+oaa c→adp c+co2 c+pep c, EC 4.1.1.49
   oaa c Oxaloacetate + atp c ATP C10H12N5O13P3 => adp c ADP C10H12N5O10P2 + co2 c CO2 CO2 + pep c Phosphoenolpyruvate  (cytosol)
   Genes: NP_214725

480. pep c+uacgam c→pi c+uaccg c, EC 2.5.1.7
   uacgam c UDP-N-acetyl-D-glucosamine + pep c Phosphoenolpyruvate => pi c Phosphate + uaccg c UDP-N-acetyl-3-O-(1-carboxyvinyl)-D-glucosamine  (cytosol)
   Genes: NP_215831

481. gtp c+oaa c→co2 c+gdp c+pep c, EC 4.1.1.32
   oaa c Oxaloacetate + gtp c GTP C10H12N5O14P3 => gdp c GDP C10H12N5O11P2 + co2 c CO2 CO2 + pep c Phosphoenolpyruvate  (cytosol)
   Genes: NP_214725

482. h2o c+oaa c+ppcoa c→2mcit c+coa c+h c, EC 2.3.3.5
   oaa c Oxaloacetate + ppcoa c Propanoyl-CoA + h2o c H2O H2O => h c H+ + 2mcit c 2-Methylcitrate + coa c Coenzyme A  (cytosol)
   Genes: NP_215411

483. accoa c+tdcoa c⇌3ohdcoa c+coa c, EC 2.3.1.9, 2.3.1.155, 2.3.1.16
   accoa c Acetyl-CoA + tdcoa c Tetradecanoyl-CoA (n-C14:0CoA) <=> 3ohdcoa c 3-Oxohexadecanoyl-CoA + coa c Coenzyme A  (cytosol)
   Genes: NP_218073 or NP_218063 or NP_215374 or NP_215839 or NP_214757 or NP_215590

484. accoa c+ser L c⇌acser c+coa c, EC 2.3.1.30
   accoa c Acetyl-CoA + ser L c L-Serine <=> acser c O-Acetyl-L-serine + coa c Coenzyme A  (cytosol)
   Genes: NP_216851

485. acser c+h2s c→ac c+cys L c+h c, EC 2.5.1.65, 2.5.1.47
   acser c O-Acetyl-L-serine + h2s c Hydrogen sulfide => ac c Acetate + h c H+ + cys L c L-Cysteine  (cytosol)
   Genes: YP_177868 or NP_218201 or YP_177762 or NP_215852

486. cys L c+iscs c→ala L c+iscssh c
   iscs c IscS sulfur acceptor protein + cys L c L-Cysteine => iscssh c IscS with bound sulfur + ala L c L-Alanine  (cytosol)
   Genes: NP_217541 or NP_215980

487. atp c+cys L c+trnacys c→amp c+cystrna c+ppi c, EC 6.1.1.15, 6.1.1.16
   trnacys c TRNA(Cys) + atp c ATP C10H12N5O13P3 + cys L c L-Cysteine => amp c AMP C10H12N5O7P + cystrna c L-Cysteinyl-tRNA(Cys) + ppi c Diphosphate  (cytosol)
   Genes: YP_177992

488. 4ppan c+atp c+cys L c→4ppcys c+amp c+h c+ppi c, EC 6.3.2.5
   4ppan c D-4'-Phosphopantothenate + atp c ATP C10H12N5O13P3 + cys L c L-Cysteine => amp c AMP C10H12N5O7P + h c H+ + ppi c Diphosphate + 4ppcys c N-((R)-4-Phosphopantothenoyl)-L-cysteine  (cytosol)
   Genes: NP_215907

489. cys L c+enz c→ala L c+enz S c
   enz_c_Cysteine enzyme + cys L c L-Cysteine => enz_S_c_Sulfocysteine enzyme + ala L c L-Alanine  (cytosol)
   Genes: NP_218295 or NP_217541 or NP_215980

490. accoa c+ddcacoa c⇌3otdcoa c+coa c, EC 2.3.1.9, 2.3.1.16
   accoa c Acetyl-CoA + ddcacoa c Dodecanoyl-CoA (n-C12:0CoA) <=> 3otdcoa c 3-Oxotetradecanoyl-CoA + coa c Coenzyme A  (cytosol)
   Genes: NP_218073 or NP_218063 or NP_215374 or NP_215839 or NP_214757 or NP_215590

491. air c+atp c+hco3 c→5caiz c+adp c+h c+pi c, EC 6.3.4.18
   air c 5-amino-1-(5-phospho-D-ribosyl)imidazole + atp c ATP C10H12N5O13P3 + hco3 c Bicarbonate => pi c Phosphate + adp c ADP C10H12N5O10P2 + h c H+ + 5caiz c 5-phosphoribosyl-5-carboxyaminoimidazole  (cytosol)
   Genes: NP_217793

492. 2.0atp c+gln L c+h2o c+hco3 c→2.0adp c+cbp c+glu L c+2.0h c+pi c, EC 6.3.5.5
   2 atp c ATP C10H12N5O13P3 + h2o c H2O H2O + hco3 c Bicarbonate + gln L c L-Glutamine => pi c Phosphate + 2 adp c ADP C10H12N5O10P2 + 2 h c H+ + glu L c L-Glutamate + cbp c Carbamoyl phosphate  (cytosol)

493. asp L c+cbp c→cbasp c+h c+pi c, EC 2.1.3.2
   asp L c L-Aspartate + cbp c Carbamoyl phosphate => pi c Phosphate + h c H+ + cbasp c N-Carbamoyl-L-aspartate  (cytosol)
   Genes: NP_215896

494. 14glucan c+adpglc c→adp c+glycogen c+h c
   14glucan c 1,4-alpha-D-glucan + adpglc c ADPglucose C16H23N5O15P2 => adp c ADP C10H12N5O10P2 + h c H+ + glycogen c Glycogen C6H10O5  (cytosol)
   Genes: NP_217547 or NP_215842

495. glycogen c→bglycogen c, EC 2.4.1.18
   glycogen c Glycogen C6H10O5 => bglycogen c Branching glycogen  (cytosol)
   Genes: NP_215842

496. trdrd c+udp c→dudp c+h2o c+trdox c, EC 1.17.4.1
   udp c UDP C9H11N2O12P2 + trdrd c Reduced thioredoxin => dudp c DUDP C9H11N2O11P2 + trdox c Oxidized thioredoxin + h2o c H2O H2O  (cytosol)
   Genes: NP_215084

497. metsox S L c+trdrd c→h2o c+met L c+trdox c, EC 1.8.4.13, 1.8.4.14
   trdrd c Reduced thioredoxin + metsox S L c L-Methionine Sulfoxide => met L c L-Methionine + trdox c Oxidized thioredoxin + h2o c H2O H2O  (cytosol)
   Genes: NP_214651

498. atp c+met L c+trnamet c→amp c+mettrna c+ppi c, EC 6.1.1.10
   met L c L-Methionine + atp c ATP C10H12N5O13P3 + trnamet c TRNA(Met) => amp c AMP C10H12N5O7P + ppi c Diphosphate + mettrna c L-Methionyl-tRNA (Met)  (cytosol)
   Genes: NP_215523

499. 10fthf c+mettrna c→fmettrna c+h c+thf c, EC 2.1.2.9
   mettrna c L-Methionyl-tRNA (Met) + 10fthf c 10-Formyltetrahydrofolate => h c H+ + thf c 5,6,7,8-Tetrahydrofolate + fmettrna c N-Formylmethionyl-tRNA  (cytosol)
   Genes: NP_215922

500. atp c+cobalt2 c+h2o c+hgbam c→adp c+2.0h c+pi c+co2dam c, EC 6.6.1.2
   hgbam c Hydrogenobyrinate a,c diamide + cobalt2 c Co2+ + atp c ATP C10H12N5O13P3 + h2o c H2O H2O => pi c Phosphate + adp c ADP C10H12N5O10P2 + 2 h c H+ + co2dam c Cob(II)yrinate a,c diamide  (cytosol)
   Genes: NP_216578

501. 5mthf c+hcys L c→h c+met L c+thf c, EC 2.1.1.13
   hcys L c L-Homocysteine + 5mthf c 5-Methyltetrahydrofolate => h c H+ + met L c L-Methionine + thf c 5,6,7,8-Tetrahydrofolate  (cytosol)
   Genes: NP_216640

502. ahcys c+h2o c⇌adn c+hcys L c, EC 3.3.1.1
   ahcys c S-Adenosyl-L-homocysteine + h2o c H2O H2O <=> hcys L c L-Homocysteine + adn c Adenosine  (cytosol)
   Genes: NP_217765

503. udcpp c+ugmda c→uagmda c+ump c, EC 2.7.8.13
   udcpp c Undecaprenyl phosphate + ugmda c UDP-N-acetylmuramoyl-L-alanyl-D-glutamyl-meso-2,6-diaminopimeloyl-D-alanyl-D-alanine => uagmda c Undecaprenyl-diphospho-N-acetylmuramoyl-L-alanyl-D-glutamyl-meso-2,6-diaminopimeloyl-D-alanyl-D-alanine + ump c UMP C9H11N2O9P  (cytosol)
   Genes: NP_216672

504. atp c+ump c⇌adp c+udp c, EC 2.7.4.22, 2.7.4.14, 2.7.4.4
   atp c ATP C10H12N5O13P3 + ump c UMP C9H11N2O9P <=> adp c ADP C10H12N5O10P2 + udp c UDP C9H11N2O12P2  (cytosol)
   Genes: NP_217399

505. atp c+udp c⇌adp c+utp c, EC 2.7.4.6
   udp c UDP C9H11N2O12P2 + atp c ATP C10H12N5O13P3 <=> utp c UTP C9H11N2O15P3 + adp c ADP C10H12N5O10P2  (cytosol)
   Genes: NP_216961

506. atp c+gln L c+h2o c+utp c→adp c+ctp c+glu L c+2.0h c+pi c, EC 6.3.4.2
   utp c UTP C9H11N2O15P3 + atp c ATP C10H12N5O13P3 + h2o c H2O H2O + gln L c L-Glutamine => pi c Phosphate + adp c ADP C10H12N5O10P2 + 2 h c H+ + glu L c L-Glutamate + ctp c CTP C9H12N3O14P3  (cytosol)
   Genes: NP_216215